# Cardiolipin Biosynthesis CL(20:4(5Z,8Z,11Z,14Z)/16:1(9Z)/16:0/16:1(9Z)) (SMP0236387)

Organism: Homo sapiens
Category: Metabolite Pathway / Metabolic

## Reactions among these elements
1. Dihydroxyacetone phosphate + NADH => Glycerol 3-phosphate + NAD; catalyst: Glycerol-3-phosphate dehydrogenase [NAD(+)], cytoplasmic (GPD1)
2. Arachidonyl-CoA + Glycerol 3-phosphate => Coenzyme A + LysoPA(20:4(5Z,8Z,11Z,14Z)/0:0); catalyst: Glycerol-3-phosphate acyltransferase (GPAM)
3. LysoPA(20:4(5Z,8Z,11Z,14Z)/0:0) + Palmitoleyl-CoA => PA(20:4(5Z,8Z,11Z,14Z)/16:1(9Z)) + Coenzyme A; catalyst: 1-Acyl-sn-glycerol-3-phosphate acyltransferase epsilon (AGPAT5)
4. Cytidine triphosphate + PA(20:4(5Z,8Z,11Z,14Z)/16:1(9Z)) => Pyrophosphate + CDP-DG(20:4(5Z,8Z,11Z,14Z)/16:1(9Z)); catalyst: Phosphatidate cytidylyltransferase 2 (CDS2)
5. CDP-DG(20:4(5Z,8Z,11Z,14Z)/16:1(9Z)) + Glycerol 3-phosphate => PGP(20:4(5Z,8Z,11Z,14Z)/16:1(9Z)) + Cytidine monophosphate; catalyst: CDP-diacylglycerol--glycerol-3-phosphate 3-phosphatidyltransferase, mitochondrial (PGS1)

## Proteins
Glycerol-3-phosphate dehydrogenase [NAD(+)], cytoplasmic (GPD1, P21695); 1-Acyl-sn-glycerol-3-phosphate acyltransferase epsilon (AGPAT5, Q9NUQ2); Phosphatidate cytidylyltransferase 2 (CDS2, O95674); CDP-diacylglycerol--glycerol-3-phosphate 3-phosphatidyltransferase, mitochondrial (PGS1, Q32NB8); Phosphatidylglycerophosphatase and protein-tyrosine phosphatase 1 (PTPMT1, Q8WUK0); Cardiolipin synthase (CRLS1, Q9UJA2); Glycerol-3-phosphate acyltransferase

## Genes in the diagram
GPAM

## Metabolites
Arachidonyl-CoA; CDP-DG(16:0/16:1(9Z)); CDP-DG(20:4(5Z,8Z,11Z,14Z)/16:1(9Z)); Coenzyme A; Cytidine monophosphate; Cytidine triphosphate; Dihydroxyacetone phosphate; Glycerol 3-phosphate; Hydrogen Ion; LysoPA(20:4(5Z,8Z,11Z,14Z)/0:0); NAD; NADH; PA(20:4(5Z,8Z,11Z,14Z)/16:1(9Z)); Palmitoleyl-CoA; PG(16:0/16:0); PGP(20:4(5Z,8Z,11Z,14Z)/16:1(9Z)); Phosphate; Pyrophosphate; Water

## Summary
Cardiolipin (CL) is an important component of the inner mitochondrial membrane where it constitutes about 20% of the total lipid composition. It is essential for the optimal function of numerous enzymes that are involved in mitochondrial energy metabolism (Wikipedia). Cardiolipin biosynthesis occurs mainly in the mitochondria, but there also exists an alternative synthesis route for CDP-diacylglycerol that takes place in the endoplasmic reticulum. This second route may supplement this pathway. All membrane-localized enzymes are coloured dark green in the image. First, dihydroxyacetone phosphate (or glycerone phosphate) from glycolysis is used by the cytosolic enzyme glycerol-3-phosphate dehydrogenase [NAD(+)] to synthesize sn-glycerol 3-phosphate. Second, the mitochondrial outer membrane enzyme glycerol-3-phosphate acyltransferase esterifies an acyl-group to the sn-1 position of sn-glycerol 3-phosphate to form 1-acyl-sn-glycerol 3-phosphate (lysophosphatidic acid or LPA). Third, the enzyme 1-acyl-sn-glycerol-3-phosphate acyltransferase converts LPA into phosphatidic acid (PA or 1,2-diacyl-sn-glycerol 3-phosphate) by esterifying an acyl-group to the sn-2 position of the glycerol backbone. PA is then transferred to the inner mitochondrial membrane to continue cardiolipin synthesis. Fourth, magnesium-dependent phosphatidate cytidylyltransferase catalyzes the conversion of PA into CDP-diacylglycerol. Fifth, CDP-diacylglycerol--glycerol-3-phosphate 3-phosphatidyltransferase synthesizes phosphatidylglycerophosphate (PGP). Sixth, phosphatidylglycerophosphatase and protein-tyrosine phosphatase dephosphorylates PGP to form phosphatidylglycerol (PG). Last, cardiolipin synthase catalyzes the synthesis of cardiolipin by transferring a phosphatidyl group from a second CDP-diacylglycerol to PG. It requires a divalent metal cation cofactor.

## References
PMID 16678169, PMID 21173190, PMID 22409430, PMID 16460752, PMID 24549054, PMID 7772607, PMID 14702039, PMID 17974005